Organism: Rattus norvegicus
Category: Metabolic

Description
A triglyceride (TG, triacylglycerol, TAG, or triacylglyceride) is an ester derived from glycerol and three fatty acids. Triglycerides are the main constituents of body fat in humans and other animals, as well as vegetable fat. They are also present in the blood to enable the bidirectional transference of adipose fat and blood glucose from the liver, and are a major component of human skin oils (Wikipedia). De novo biosynthesis of triglycerides is also known as the phosphatidic acid pathway, and it is mainly associated with the liver and adipose tissue. All membrane-localized enzymes are coloured dark green in the image. First, dihydroxyacetone phosphate (or glycerone phosphate) from glycolysis is used by the cytosolic enzyme glycerol-3-phosphate dehydrogenase [NAD(+)] to synthesize sn-glycerol 3-phosphate. Second, the mitochondrial outer membrane enzyme glycerol-3-phosphate acyltransferase esterifies an acyl-group to the sn-1 position of sn-glycerol 3-phosphate to form 1-acyl-sn-glycerol 3-phosphate (lysophosphatidic acid or LPA). The next three steps are localized to the endoplasmic reticulum membrane. The enzyme 1-acyl-sn-glycerol-3-phosphate acyltransferase converts LPA into phosphatidic acid (1,2-diacyl-sn-glycerol 3-phosphate) by esterifying an acyl-group to the sn-2 position of the glycerol backbone. Next, magnesium-dependent phosphatidate phosphatase catalyzes the conversion of phosphatidic acid into diacylglycerol. Last, the enzyme diacylglycerol O-acyltransferase synthesizes triacylglycerol from diacylglycerol and a fatty acyl-CoA.

Steps
1. NADH + Dihydroxyacetone phosphate + Hydrogen Ion => NAD + Glycerol 3-phosphate; enzyme: Glycerol-3-phosphate dehydrogenase [NAD(+)], cytoplasmic (Gpd1l)
2. Octanoyl-CoA + Glycerol 3-phosphate => Coenzyme A + LPA(8:0/0:0); enzyme: Glycerol-3-phosphate acyltransferase 2, mitochondrial (Gpat2)
3. Transport: LPA(8:0/0:0) [Mitochondrial Outer Membrane] => LPA(8:0/0:0) [Endoplasmic Reticulum Membrane]
4. LPA(8:0/0:0) + Tetradecanoyl-CoA => Coenzyme A + PA(8:0/14:0); enzyme: 1-acylglycerol-3-phosphate O-acyltransferase 1
5. Water + PA(8:0/14:0) => DG(8:0/14:0/0:0) + Phosphate; enzyme: Lipin 2
6. DG(8:0/14:0/0:0) + Tetradecanoyl-CoA => Coenzyme A + TG(8:0/14:0/14:0); enzyme: Diacylglycerol O-acyltransferase (Dgat1)

Linked pathways
Glycolysis via Dihydroxyacetone phosphate

Proteins
Glycerol-3-phosphate dehydrogenase [NAD(+)] (Gpd1l, D3ZAP9); Glycerol-3-phosphate acyltransferase 2, mitochondrial (Gpat2, D3ZI76); 1-acylglycerol-3-phosphate O-acyltransferase 1; Lipin 2; Diacylglycerol O-acyltransferase 1 (Dgat1, Q9ERM3)

Metabolites
Coenzyme A; DG(8:0/14:0/0:0); Dihydroxyacetone phosphate; Glycerol 3-phosphate; Hydrogen Ion; LPA(8:0/0:0); NAD; NADH; Octanoyl-CoA; PA(8:0/14:0); Phosphate; TG(8:0/14:0/14:0); Tetradecanoyl-CoA; Water

Pathway: De Novo Triacylglycerol Biosynthesis TG(8:0/14:0/14:0) (SMP0104835, PW105876)